A KEGG organism pathway
Organism: Chlamydia trachomatis F/SotonF3 (Prokaryotes > Bacteria > Chlamydiota > Chlamydia)
Projected from a reference pathway through KEGG orthologs, so not all of it need apply to this organism.
Only part of this genome's gene assignments is listed here.

Reaction sequence 1:
1) Acetyl-[acyl-carrier protein] + Malonyl-[acyl-carrier protein] => Acetoacetyl-[acp]. Acetyl-[acyl-carrier protein] + Malonyl-[acyl-carrier protein] <=> Acetoacetyl-[acp] + CO2 + Acyl-carrier protein (R04355, EC 2.3.1.179). Catalysed by 3-oxoacyl-[acyl-carrier-protein] synthase II: SOTONF3_00823.
2) Acetoacetyl-[acp] <=> (3R)-3-Hydroxybutanoyl-[acyl-carrier protein]. (3R)-3-Hydroxybutanoyl-[acyl-carrier protein] + NADP+ <=> Acetoacetyl-[acp] + NADPH + H+ (R04533, EC 1.1.1.100). Catalysed by 3-oxoacyl-[acyl-carrier protein] reductase: SOTONF3_00246.
3) (3R)-3-Hydroxybutanoyl-[acyl-carrier protein] <=> But-2-enoyl-[acyl-carrier protein]. (3R)-3-Hydroxybutanoyl-[acyl-carrier protein] <=> But-2-enoyl-[acyl-carrier protein] + H2O (R04428, EC 4.2.1.59). Catalysed by 3-hydroxyacyl-[acyl-carrier-protein] dehydratase: SOTONF3_00563.
4) But-2-enoyl-[acyl-carrier protein] <=> Butyryl-[acp]. Butyryl-[acp] + NAD+ <=> But-2-enoyl-[acyl-carrier protein] + NADH + H+ (R04429, EC 1.3.1.9). Catalysed by enoyl-[acyl-carrier protein] reductase I: SOTONF3_00106. Alternatively: Butyryl-[acp] + NADP+ <=> But-2-enoyl-[acyl-carrier protein] + NADPH + H+ (R04430, EC 1.3.1.10). Catalysed by enoyl-[acyl-carrier protein] reductase I: SOTONF3_00106.
5) Butyryl-[acp] + Malonyl-[acyl-carrier protein] => 3-Oxohexanoyl-[acp]. Butyryl-[acp] + Malonyl-[acyl-carrier protein] <=> 3-Oxohexanoyl-[acp] + CO2 + Acyl-carrier protein (R04952, EC 2.3.1.179). Catalysed by 3-oxoacyl-[acyl-carrier-protein] synthase II: SOTONF3_00823.
6) 3-Oxohexanoyl-[acp] <=> (3R)-3-Hydroxyhexanoyl-[acyl-carrier protein]. (3R)-3-Hydroxyhexanoyl-[acyl-carrier protein] + NADP+ <=> 3-Oxohexanoyl-[acp] + NADPH + H+ (R04953, EC 1.1.1.100). Catalysed by 3-oxoacyl-[acyl-carrier protein] reductase: SOTONF3_00246.
7) (3R)-3-Hydroxyhexanoyl-[acyl-carrier protein] <=> trans-Hex-2-enoyl-[acp]. (3R)-3-Hydroxyhexanoyl-[acyl-carrier protein] <=> trans-Hex-2-enoyl-[acp] + H2O (R04954, EC 4.2.1.59). Catalysed by 3-hydroxyacyl-[acyl-carrier-protein] dehydratase: SOTONF3_00563.
8) trans-Hex-2-enoyl-[acp] <=> Hexanoyl-[acp]. Hexanoyl-[acp] + NAD+ <=> trans-Hex-2-enoyl-[acp] + NADH + H+ (R04955, EC 1.3.1.9). Catalysed by enoyl-[acyl-carrier protein] reductase I: SOTONF3_00106. Alternatively: Hexanoyl-[acp] + NADP+ <=> trans-Hex-2-enoyl-[acp] + NADPH + H+ (R04956, EC 1.3.1.10). Catalysed by enoyl-[acyl-carrier protein] reductase I: SOTONF3_00106.
9) Hexanoyl-[acp] + Malonyl-[acyl-carrier protein] => 3-Oxooctanoyl-[acp]. Hexanoyl-[acp] + Malonyl-[acyl-carrier protein] <=> 3-Oxooctanoyl-[acp] + CO2 + Acyl-carrier protein (R04957, EC 2.3.1.179). Catalysed by 3-oxoacyl-[acyl-carrier-protein] synthase II: SOTONF3_00823.
10) 3-Oxooctanoyl-[acp] <=> (3R)-3-Hydroxyoctanoyl-[acyl-carrier protein]. (3R)-3-Hydroxyoctanoyl-[acyl-carrier protein] + NADP+ <=> 3-Oxooctanoyl-[acp] + NADPH + H+ (R04536, EC 1.1.1.100). Catalysed by 3-oxoacyl-[acyl-carrier protein] reductase: SOTONF3_00246.
11) (3R)-3-Hydroxyoctanoyl-[acyl-carrier protein] <=> trans-Oct-2-enoyl-[acp]. (3R)-3-Hydroxyoctanoyl-[acyl-carrier protein] <=> trans-Oct-2-enoyl-[acp] + H2O (R04537, EC 4.2.1.59). Catalysed by 3-hydroxyacyl-[acyl-carrier-protein] dehydratase: SOTONF3_00563.
12) trans-Oct-2-enoyl-[acp] <=> Octanoyl-[acp]. Octanoyl-[acp] + NAD+ <=> trans-Oct-2-enoyl-[acp] + NADH + H+ (R04958, EC 1.3.1.9). Catalysed by enoyl-[acyl-carrier protein] reductase I: SOTONF3_00106. Alternatively: Octanoyl-[acp] + NADP+ <=> trans-Oct-2-enoyl-[acp] + NADPH + H+ (R04959, EC 1.3.1.10). Catalysed by enoyl-[acyl-carrier protein] reductase I: SOTONF3_00106.
13) Octanoyl-[acp] + Malonyl-[acyl-carrier protein] => 3-Oxodecanoyl-[acp]. Octanoyl-[acp] + Malonyl-[acyl-carrier protein] <=> 3-Oxodecanoyl-[acp] + CO2 + Acyl-carrier protein (R04960, EC 2.3.1.179). Catalysed by 3-oxoacyl-[acyl-carrier-protein] synthase II: SOTONF3_00823.
14) 3-Oxodecanoyl-[acp] <=> (3R)-3-Hydroxydecanoyl-[acyl-carrier protein]. (3R)-3-Hydroxydecanoyl-[acyl-carrier protein] + NADP+ <=> 3-Oxodecanoyl-[acp] + NADPH (R04534, EC 1.1.1.100). Catalysed by 3-oxoacyl-[acyl-carrier protein] reductase: SOTONF3_00246.
15) (3R)-3-Hydroxydecanoyl-[acyl-carrier protein] <=> trans-Dec-2-enoyl-[acp]. (3R)-3-Hydroxydecanoyl-[acyl-carrier protein] <=> trans-Dec-2-enoyl-[acp] + H2O (R04535, EC 4.2.1.59). Catalysed by 3-hydroxyacyl-[acyl-carrier-protein] dehydratase: SOTONF3_00563.
16) trans-Dec-2-enoyl-[acp] <=> Decanoyl-[acp]. Decanoyl-[acp] + NAD+ <=> trans-Dec-2-enoyl-[acp] + NADH + H+ (R04961, EC 1.3.1.9). Catalysed by enoyl-[acyl-carrier protein] reductase I: SOTONF3_00106. Alternatively: Decanoyl-[acp] + NADP+ <=> trans-Dec-2-enoyl-[acp] + NADPH + H+ (R04962, EC 1.3.1.10). Catalysed by enoyl-[acyl-carrier protein] reductase I: SOTONF3_00106.
17) Decanoyl-[acp] + Malonyl-[acyl-carrier protein] => 3-Oxododecanoyl-[acp]. Decanoyl-[acp] + Malonyl-[acyl-carrier protein] <=> 3-Oxododecanoyl-[acp] + CO2 + Acyl-carrier protein (R04963, EC 2.3.1.179). Catalysed by 3-oxoacyl-[acyl-carrier-protein] synthase II: SOTONF3_00823.
18) 3-Oxododecanoyl-[acp] <=> (3R)-3-Hydroxydodecanoyl-[acyl-carrier protein]. (3R)-3-Hydroxydodecanoyl-[acyl-carrier protein] + NADP+ <=> 3-Oxododecanoyl-[acp] + NADPH + H+ (R04964, EC 1.1.1.100). Catalysed by 3-oxoacyl-[acyl-carrier protein] reductase: SOTONF3_00246.
19) (3R)-3-Hydroxydodecanoyl-[acyl-carrier protein] <=> trans-Dodec-2-enoyl-[acp]. (3R)-3-Hydroxydodecanoyl-[acyl-carrier protein] <=> trans-Dodec-2-enoyl-[acp] + H2O (R04965, EC 4.2.1.59). Catalysed by 3-hydroxyacyl-[acyl-carrier-protein] dehydratase: SOTONF3_00563.
20) trans-Dodec-2-enoyl-[acp] <=> Dodecanoyl-[acyl-carrier protein]. Dodecanoyl-[acyl-carrier protein] + NAD+ <=> trans-Dodec-2-enoyl-[acp] + NADH + H+ (R04724, EC 1.3.1.9). Catalysed by enoyl-[acyl-carrier protein] reductase I: SOTONF3_00106. Alternatively: Dodecanoyl-[acyl-carrier protein] + NADP+ <=> trans-Dodec-2-enoyl-[acp] + NADPH + H+ (R04725, EC 1.3.1.10). Catalysed by enoyl-[acyl-carrier protein] reductase I: SOTONF3_00106.
21) Dodecanoyl-[acyl-carrier protein] + Malonyl-[acyl-carrier protein] => 3-Oxotetradecanoyl-[acp]. Dodecanoyl-[acyl-carrier protein] + Malonyl-[acyl-carrier protein] <=> 3-Oxotetradecanoyl-[acp] + CO2 + Acyl-carrier protein (R04726, EC 2.3.1.179). Catalysed by 3-oxoacyl-[acyl-carrier-protein] synthase II: SOTONF3_00823.
22) 3-Oxotetradecanoyl-[acp] <=> (3R)-3-Hydroxytetradecanoyl-[acyl-carrier protein]. (3R)-3-Hydroxytetradecanoyl-[acyl-carrier protein] + NADP+ <=> 3-Oxotetradecanoyl-[acp] + NADPH + H+ (R04566, EC 1.1.1.100). Catalysed by 3-oxoacyl-[acyl-carrier protein] reductase: SOTONF3_00246.
23) (3R)-3-Hydroxytetradecanoyl-[acyl-carrier protein] <=> trans-Tetradec-2-enoyl-[acp]. (3R)-3-Hydroxytetradecanoyl-[acyl-carrier protein] <=> trans-Tetradec-2-enoyl-[acp] + H2O (R04568, EC 4.2.1.59). Catalysed by 3-hydroxyacyl-[acyl-carrier-protein] dehydratase: SOTONF3_00563.
24) trans-Tetradec-2-enoyl-[acp] <=> Tetradecanoyl-[acp]. Tetradecanoyl-[acp] + NAD+ <=> trans-Tetradec-2-enoyl-[acp] + NADH + H+ (R04966, EC 1.3.1.9). Catalysed by enoyl-[acyl-carrier protein] reductase I: SOTONF3_00106. Alternatively: Tetradecanoyl-[acp] + NADP+ <=> trans-Tetradec-2-enoyl-[acp] + NADPH + H+ (R04967, EC 1.3.1.10). Catalysed by enoyl-[acyl-carrier protein] reductase I: SOTONF3_00106.
25) Tetradecanoyl-[acp] + Malonyl-[acyl-carrier protein] => 3-Oxohexadecanoyl-[acp]. Tetradecanoyl-[acp] + Malonyl-[acyl-carrier protein] <=> 3-Oxohexadecanoyl-[acp] + CO2 + Acyl-carrier protein (R04968, EC 2.3.1.179). Catalysed by 3-oxoacyl-[acyl-carrier-protein] synthase II: SOTONF3_00823.
26) 3-Oxohexadecanoyl-[acp] <=> (3R)-3-Hydroxypalmitoyl-[acyl-carrier protein]. (3R)-3-Hydroxypalmitoyl-[acyl-carrier protein] + NADP+ <=> 3-Oxohexadecanoyl-[acp] + NADPH + H+ (R04543, EC 1.1.1.100). Catalysed by 3-oxoacyl-[acyl-carrier protein] reductase: SOTONF3_00246.
27) (3R)-3-Hydroxypalmitoyl-[acyl-carrier protein] <=> trans-Hexadec-2-enoyl-[acp]. (3R)-3-Hydroxypalmitoyl-[acyl-carrier protein] <=> trans-Hexadec-2-enoyl-[acp] + H2O (R04544, EC 4.2.1.59). Catalysed by 3-hydroxyacyl-[acyl-carrier-protein] dehydratase: SOTONF3_00563.
28) trans-Hexadec-2-enoyl-[acp] <=> Hexadecanoyl-[acp]. Hexadecanoyl-[acp] + NAD+ <=> trans-Hexadec-2-enoyl-[acp] + NADH + H+ (R04969, EC 1.3.1.9). Catalysed by enoyl-[acyl-carrier protein] reductase I: SOTONF3_00106. Alternatively: Hexadecanoyl-[acp] + NADP+ <=> trans-Hexadec-2-enoyl-[acp] + NADPH + H+ (R04970, EC 1.3.1.10). Catalysed by enoyl-[acyl-carrier protein] reductase I: SOTONF3_00106.

Reaction sequence 2 (genes listed for only part of it):
1) Acetyl-CoA <=> Malonyl-CoA. ATP + Acetyl-CoA + HCO3- <=> ADP + Orthophosphate + Malonyl-CoA (R00742, EC 6.4.1.2). Catalysed by acetyl-CoA carboxylase, biotin carboxylase subunit: SOTONF3_00126; acetyl-CoA carboxylase carboxyl transferase subunit alpha: SOTONF3_00274; acetyl-CoA carboxylase carboxyl transferase subunit beta: SOTONF3_00302.
2) Malonyl-CoA => Malonyl-[acyl-carrier protein]. Malonyl-CoA + Acyl-carrier protein <=> CoA + Malonyl-[acyl-carrier protein] (R01626, EC 2.3.1.39). Catalysed by [acyl-carrier-protein] S-malonyltransferase: SOTONF3_00247.
3) From the substrate of step 1: Acetyl-CoA => Acetyl-[acyl-carrier protein]. Reaction R01624.
4) Acetyl-[acyl-carrier protein] + Malonyl-[acyl-carrier protein] => Acetoacetyl-[acp]. Reaction R04355 (SOTONF3_00823), as in step 1 of reaction sequence 1.
Alternative to steps 3-4: Acetyl-CoA + Malonyl-[acyl-carrier protein] => Acetoacetyl-[acp]. Acetyl-CoA + Malonyl-[acyl-carrier protein] <=> Acetoacetyl-[acp] + CoA + CO2 (R10707, EC 2.3.1.180). Catalysed by 3-oxoacyl-[acyl-carrier-protein] synthase III: SOTONF3_00248.

Further reactions:
Acyl-[acyl-carrier protein] + Malonyl-[acyl-carrier protein] => 3-Oxoacyl-[acyl-carrier protein]. Acyl-[acyl-carrier protein] + Malonyl-[acyl-carrier protein] <=> 3-Oxoacyl-[acyl-carrier protein] + CO2 + Acyl-carrier protein (R02768, EC 2.3.1.179). Catalysed by 3-oxoacyl-[acyl-carrier-protein] synthase II: SOTONF3_00823.
3-Oxoacyl-[acyl-carrier protein] <=> (3R)-3-Hydroxyacyl-[acyl-carrier protein]. (3R)-3-Hydroxyacyl-[acyl-carrier protein] + NADP+ <=> 3-Oxoacyl-[acyl-carrier protein] + NADPH + H+ (R02767, EC 1.1.1.100). Catalysed by 3-oxoacyl-[acyl-carrier protein] reductase: SOTONF3_00246.
(3R)-3-Hydroxyacyl-[acyl-carrier protein] <=> trans-2,3-Dehydroacyl-[acyl-carrier protein]. (3R)-3-Hydroxyacyl-[acyl-carrier protein] <=> trans-2,3-Dehydroacyl-[acyl-carrier protein] + H2O (R10208, EC 4.2.1.59). Catalysed by 3-hydroxyacyl-[acyl-carrier-protein] dehydratase: SOTONF3_00563.
trans-2,3-Dehydroacyl-[acyl-carrier protein] <=> Acyl-[acyl-carrier protein]. Acyl-[acyl-carrier protein] + NAD+ <=> trans-2,3-Dehydroacyl-[acyl-carrier protein] + NADH + H+ (R01403, EC 1.3.1.9). Catalysed by enoyl-[acyl-carrier protein] reductase I: SOTONF3_00106.
trans-2,3-Dehydroacyl-[acyl-carrier protein] <=> Acyl-[acyl-carrier protein]. Acyl-[acyl-carrier protein] + NADP+ <=> trans-2,3-Dehydroacyl-[acyl-carrier protein] + NADPH + H+ (R01404, EC 1.3.1.10). Catalysed by enoyl-[acyl-carrier protein] reductase I: SOTONF3_00106.
Hexadecanoyl-[acp] + Malonyl-[acyl-carrier protein] => 3-Oxostearoyl-[acp]. Hexadecanoyl-[acp] + Malonyl-[acyl-carrier protein] <=> 3-Oxostearoyl-[acp] + Acyl-carrier protein + CO2 (R07762, EC 2.3.1.179). Catalysed by 3-oxoacyl-[acyl-carrier-protein] synthase II: SOTONF3_00823.
3-Oxostearoyl-[acp] <=> (3R)-3-Hydroxyoctadecanoyl-[acyl-carrier protein]. 3-Oxostearoyl-[acp] + NADPH + H+ <=> (3R)-3-Hydroxyoctadecanoyl-[acyl-carrier protein] + NADP+ (R07763, EC 1.1.1.100). Catalysed by 3-oxoacyl-[acyl-carrier protein] reductase: SOTONF3_00246.
(3R)-3-Hydroxyoctadecanoyl-[acyl-carrier protein] <=> (2E)-Octadecenoyl-[acp]. (3R)-3-Hydroxyoctadecanoyl-[acyl-carrier protein] <=> (2E)-Octadecenoyl-[acp] + H2O (R07764, EC 2.3.1.-, 4.2.1.-). Catalysed by 3-hydroxyacyl-[acyl-carrier-protein] dehydratase: SOTONF3_00563.
(2E)-Octadecenoyl-[acp] <=> Octadecanoyl-[acyl-carrier protein]. (2E)-Octadecenoyl-[acp] + NADH + H+ <=> Octadecanoyl-[acyl-carrier protein] + NAD+ (R07765, EC 1.3.1.9). Catalysed by enoyl-[acyl-carrier protein] reductase I: SOTONF3_00106.

Name of this pathway: Fatty acid biosynthesis - Chlamydia trachomatis F/SotonF3
KEGG pathway ctrf00061
Class: Metabolism > Lipid metabolism

Modules complete in this genome:
Fatty acid biosynthesis, elongation (M00083)
